8-oxo-(d)GTP detoxification I in an organism or community that the file does not name
Subsystem of 2_gapfilling_blastp (AuReMe/MeneVal), a genome-scale metabolic model of an organism or community that the file does not name. It holds 4 reactions and 1 gene.

- GTP + 2 hydroxyl radical → 8-oxo-GTP + H2O in the cytosol. RXN-11409, no gene assigned.
- 8-oxo-GTP + H2O → H+ + 8-oxo-GMP + diphosphate in the cytosol. RXN-11397, encoded by c0117.
- dGTP + 2 hydroxyl radical → 8-oxo-dGTP + H2O in the cytosol. RXN-11410, no gene assigned.
- 8-oxo-dGTP + H2O → H+ + 8-oxo-dGMP + diphosphate in the cytosol. 8-oxo-dGTP diphosphohydrolase, encoded by c0117.